AGORA2 Cutibacterium acnes HL096PA1: Fructose and mannose metabolism
Organism: Cutibacterium acnes HL096PA1
20 reactions and 49 genes.

1. ATP:D-allose 6-phosphotransferase
   D-Allose + ATP <=> ADP + D-Allose 6-phosphate + H+  (cytosol)
   Genes: WP_002520522.1

2. D-Fructose 2-phosphate phosphatase
   beta-D-Fructose 2-phosphate + H2O <=> D-Fructose + H+ + phosphate  (cytosol)
   Genes: WP_032496928.1

3. Hexokinase (D-Fructose:ATP), EC 2.7.1.1, 2.7.1.4
   ATP + D-Fructose => ADP + D-Fructose 6-phosphate + H+  (cytosol)

4. ADP:D-fructose-6-phosphate 1-phosphotransferase
   ADP + D-Fructose 6-phosphate <=> AMP + D-Fructose 1,6-bisphosphate + H+  (cytosol)
   Genes: PAGK_RS00085 or PAGK_RS04970 or WP_002519790.1 or WP_002516803.1

5. Mannose-6-Phosphate Isomerase, EC 5.3.1.8
   D-Mannose 6-phosphate <=> D-Fructose 6-phosphate  (cytosol)
   Genes: (PAGK_RS02410 or PAGK_RS10310 or PAGK_RS00040) or (WP_002515893.1 or WP_002520050.1)

6. Ketohexokinase, EC 2.7.1.3
   ATP + D-Fructose => ADP + D-Fructose 1-phosphate + H+  (cytosol)
   Genes: PAGK_RS08995

7. D-Fructose 1-Phosphate D-Glyceraldehyde-3-Phosphate-Lyase, EC 4.1.2.13
   D-Fructose 1-phosphate <=> Dihydroxyacetone phosphate + D-Glyceraldehyde  (cytosol)
   Genes: PAGK_RS10050

8. Triokinase, EC 2.7.1.28
   ATP + D-Glyceraldehyde => ADP + Glyceraldehyde 3-phosphate + H+  (cytosol)
   Genes: PAGK_RS01420 or PAGK_RS08305 or PAGK_RS12735 or PAGK_RS04850 or PAGK_RS12730 or PAGK_RS13265 or PAGK_RS00210 or PAGK_RS11480 or WP_073842130.1 or PAGK_RS06735 or PAGK_RS06675 or PAGK_RS06370 or PAGK_RS12220 or PAGK_RS04435 or PAGK_RS12360 or PAGK_RS06685

9. xylose isomerase, EC 5.3.1.5
   D-glucose <=> D-Fructose  (cytosol)
   Genes: WP_002516362.1 or PAGK_RS10585

10. ATP:erythritol 4-phosphotransferase
   ATP + Erythritol <=> ADP + D-Erythritol 4-phosphate  (cytosol)
   Genes: WP_002519763.1 or PAGK_RS11505

11. Fructose-2, 6-Bisphosphate 2-Phosphatase, EC 3.1.3.46
   beta-D-fructofuranose 2,6-bisphosphate(4-) + H2O => D-Fructose 6-phosphate + phosphate  (cytosol)
   Genes: PAGK_RS10395 or PAGK_RS10390 or PAGK_RS10400

12. L-fucose isomerase, EC 5.3.1.25
   L-fucose <=> L-fuculose  (cytosol)
   Genes: WP_015588689.1 or PAGK_RS07910 or PAGK_RS07915

13. Fucokinase, EC 2.7.1.52
   ATP + L-fucose => ADP + L-Fucose 1-phosphate + H+  (cytosol)
   Genes: WP_002517521.1 or PAGK_RS00770

14. mannose-1-phosphate guanylyltransferase, EC 2.7.7.13
   GTP + H+ + D-Mannose 1-phosphate => GDP-alpha-D-mannose(2-) + Diphosphate  (cytosol)
   Genes: (PAGK_RS08485 or WP_002516532.1) or (WP_002516532.1 or PAGK_RS08485)

15. Alpha-galactosidase (EC 3.2.1.22)
   H2O + mannotriose (beta-1,4) <=> D-Galactose + Melibiose  (cytosol)
   Genes: WP_075260157.1

16. mannitol:NAD+ 1-oxidoreductase
   D-Mannitol + NAD+ <=> H+ + D-Mannose + NADH  (cytosol)
   Genes: WP_002518532.1

17. Hexokinase (D-Mannose:ATP), EC 2.7.1.1, 2.7.1.7
   ATP + D-Mannose => ADP + H+ + D-Mannose 6-phosphate  (cytosol)

18. Phosphomannomutase, EC 5.4.2.8
   D-Mannose 1-phosphate <=> D-Mannose 6-phosphate  (cytosol)
   Genes: WP_002516528.1

19. D-Sorbitol Dehydrogenase (D-Fructose Producing), EC 1.1.1.14, 1.1.1.15
   NAD+ + D-glucitol => D-Fructose + H+ + NADH  (cytosol)
   Genes: PAGK_RS06440

20. salicylaldehyde:NAD+ oxidoreductase
   H2O + NAD+ + Salicylaldehyde <=> 2 H+ + NADH + Salicylic acid, o-Hydroxybenzoic acid  (cytosol)
   Genes: PAGK_RS01780 or WP_011183651.1